Pathway: Carbon metabolism - Osmia bicornis bicornis (red mason bee)
KEGG pathway obb01200
Organism: Osmia bicornis bicornis (red mason bee) (Eukaryotes > Animals > Insects > Hymenoptera)
The steps and any description are KEGG's general ones. This genome's genes are matched to them by orthology.
Class: Pathway map

Carbon metabolism is the most basic aspect of life. This map presents an overall view of central carbon metabolism, where the number of carbons is shown for each compound denoted by a circle, excluding a cofactor (CoA, CoM, THF, or THMPT) that is replaced by an asterisk. The map contains carbon utilization pathways of glycolysis (map00010), pentose phosphate pathway (map00030), and citrate cycle (map00020), and six known carbon fixation pathways (map00710 and map00720) as well as some pathways of methane metabolism (map00680). The six carbon fixation pathways are: (1) reductive pentose phosphate cycle (Calvin cycle) in plants and cyanobacteria that perform oxygenic photosynthesis, (2) reductive citrate cycle in photosynthetic green sulfur bacteria and some chemolithoautotrophs, (3) 3-hydroxypropionate bi-cycle in photosynthetic green nonsulfur bacteria, two variants of 4-hydroxybutyrate pathways in Crenarchaeota called (4) hydroxypropionate-hydroxybutyrate cycle and (5) dicarboxylate-hydroxybutyrate cycle, and (6) reductive acetyl-CoA pathway in methanogenic bacteria.

Pentose phosphate pathway (Pentose phosphate cycle) (module M00004, complete in this genome)
Step 1: beta-D-Glucose 6-phosphate => D-Glucono-1,5-lactone 6-phosphate. beta-D-Glucose 6-phosphate + NADP+ <=> D-Glucono-1,5-lactone 6-phosphate + NADPH + H+ (R02736, EC 1.1.1.363, 1.1.1.49). Catalysed by glucose-6-phosphate 1-dehydrogenase: Zw (114870968). Alternatively: beta-D-Glucose 6-phosphate + NAD+ <=> D-Glucono-1,5-lactone 6-phosphate + NADH + H+ (R10907, EC 1.1.1.363). Catalysed by glucose-6-phosphate 1-dehydrogenase: Zw.
Step 2: D-Glucono-1,5-lactone 6-phosphate => 6-Phospho-D-gluconate. D-Glucono-1,5-lactone 6-phosphate + H2O <=> 6-Phospho-D-gluconate (R02035, EC 3.1.1.31). Catalysed by 6-phosphogluconolactonase: Pgls (114871058).
Step 3: 6-Phospho-D-gluconate => D-Ribulose 5-phosphate. 6-Phospho-D-gluconate + NADP+ <=> D-Ribulose 5-phosphate + CO2 + NADPH + H+ (R01528, EC 1.1.1.44). Catalysed by 6-phosphogluconate dehydrogenase: Pgd (114872031). Alternatively: 6-Phospho-D-gluconate + NAD+ <=> D-Ribulose 5-phosphate + CO2 + NADH + H+ (R10221, EC 1.1.1.343). Catalysed by 6-phosphogluconate dehydrogenase: Pgd.
Step 4: D-Ribulose 5-phosphate <=> D-Xylulose 5-phosphate (R01529, EC 5.1.3.1). Catalysed by ribulose-phosphate 3-epimerase: Rpe (114877009).
Step 5: From the product of step 3: D-Ribulose 5-phosphate <=> D-Ribose 5-phosphate. D-Ribose 5-phosphate <=> D-Ribulose 5-phosphate (R01056, EC 5.3.1.6). Catalysed by ribose 5-phosphate isomerase A: Rpi (114879328).
Step 6: D-Ribose 5-phosphate + D-Xylulose 5-phosphate <=> Sedoheptulose 7-phosphate + D-Glyceraldehyde 3-phosphate. Sedoheptulose 7-phosphate + D-Glyceraldehyde 3-phosphate <=> D-Ribose 5-phosphate + D-Xylulose 5-phosphate (R01641, EC 2.2.1.1). Catalysed by transketolase: 114871922.
Step 7: Sedoheptulose 7-phosphate + D-Glyceraldehyde 3-phosphate <=> D-Erythrose 4-phosphate + D-Fructose 6-phosphate (R08575, EC 2.2.1.2). Catalysed by transaldolase: Taldo (114871113).
Step 8: D-Erythrose 4-phosphate + D-Xylulose 5-phosphate <=> D-Fructose 6-phosphate + D-Glyceraldehyde 3-phosphate. D-Fructose 6-phosphate + D-Glyceraldehyde 3-phosphate <=> D-Erythrose 4-phosphate + D-Xylulose 5-phosphate (R01067, EC 2.2.1.1). Catalysed by transketolase: 114871922.
Step 9: D-Fructose 6-phosphate <=> alpha-D-Glucose 6-phosphate. alpha-D-Glucose 6-phosphate <=> D-Fructose 6-phosphate (R13199, EC 5.3.1.9). Catalysed by glucose-6-phosphate isomerase: Pgi (114880448).
Step 10: alpha-D-Glucose 6-phosphate <=> beta-D-Glucose 6-phosphate (R02739, EC 5.3.1.9). Catalysed by glucose-6-phosphate isomerase: Pgi.

Glycolysis (Embden-Meyerhof pathway), glucose => pyruvate (module M00001, complete in this genome)
Step 1: alpha-D-Glucose => alpha-D-Glucose 6-phosphate. ATP + alpha-D-Glucose <=> ADP + alpha-D-Glucose 6-phosphate (R01786, EC 2.7.1.1). Catalysed by hexokinase: Hex-A (114872100). Alternatively: alpha-D-Glucose + ADP <=> alpha-D-Glucose 6-phosphate + AMP (R09085, EC 2.7.1.147). Catalysed by ADP-dependent glucokinase: 114877764.
Step 2: alpha-D-Glucose 6-phosphate <=> D-Fructose 6-phosphate. Reaction R13199 (Pgi), as in step 9 of module M00004.
Step 3: D-Fructose 6-phosphate => D-Fructose 1,6-bisphosphate. ATP + D-Fructose 6-phosphate <=> ADP + D-Fructose 1,6-bisphosphate (R00756, EC 2.7.1.11). Catalysed by 6-phosphofructokinase 1: Pfk (114874516).
Step 4: D-Fructose 1,6-bisphosphate <=> Glycerone phosphate + D-Glyceraldehyde 3-phosphate (R01068, EC 4.1.2.13). Catalysed by fructose-bisphosphate aldolase, class I: 114880963, Ald1 (114880964).
Step 5: Glycerone phosphate <=> D-Glyceraldehyde 3-phosphate. D-Glyceraldehyde 3-phosphate <=> Glycerone phosphate (R01015, EC 5.3.1.1). Catalysed by triosephosphate isomerase (TIM): Tpi (114879825).
Step 6: D-Glyceraldehyde 3-phosphate <=> 3-Phospho-D-glyceroyl phosphate. D-Glyceraldehyde 3-phosphate + Orthophosphate + NAD+ <=> 3-Phospho-D-glyceroyl phosphate + NADH + H+ (R01061, EC 1.2.1.12). Catalysed by glyceraldehyde 3-phosphate dehydrogenase (phosphorylating): 114874673, 114874674.
Step 7: 3-Phospho-D-glyceroyl phosphate <=> 3-Phospho-D-glycerate. ATP + 3-Phospho-D-glycerate <=> ADP + 3-Phospho-D-glyceroyl phosphate (R01512, EC 2.7.2.3). Catalysed by phosphoglycerate kinase: Pgk (114879848).
Step 8: 3-Phospho-D-glycerate <=> 2-Phospho-D-glycerate. 2-Phospho-D-glycerate <=> 3-Phospho-D-glycerate (R01518, EC 5.4.2.11). Catalysed by 2,3-bisphosphoglycerate-dependent phosphoglycerate mutase: Pglym78 (114873131).
Step 9: 2-Phospho-D-glycerate <=> Phosphoenolpyruvate. 2-Phospho-D-glycerate <=> Phosphoenolpyruvate + H2O (R00658, EC 4.2.1.11). Catalysed by enolase 1/2/3: 114878057, Eno (114881041).
Step 10: Phosphoenolpyruvate => Pyruvate. ATP + Pyruvate <=> ADP + Phosphoenolpyruvate (R00200, EC 2.7.1.40). Catalysed by pyruvate kinase: 114876727, 114876728.

Citrate cycle (TCA cycle, Krebs cycle) (module M00009, complete in this genome)
Step 1: Acetyl-CoA + Oxaloacetate <=> Citrate. Citrate + CoA <=> Acetyl-CoA + H2O + Oxaloacetate (R00351, EC 2.3.3.1). Catalysed by citrate synthase: kdn (114872032), 114877510.
Step 2: Citrate => Isocitrate. Citrate <=> cis-Aconitate + H2O (R01325, EC 4.2.1.3). Catalysed by aconitate hydratase: 114873127, mAcon1 (114874360). Then: Isocitrate <=> cis-Aconitate + H2O (R01900, EC 4.2.1.3). Catalysed by aconitate hydratase: 114873127, mAcon1. Alternatively: Citrate <=> Isocitrate (R01324, EC 4.2.1.3). Catalysed by aconitate hydratase: 114873127, mAcon1.
Step 3: Isocitrate => 2-Oxoglutarate. Isocitrate + NADP+ <=> Oxalosuccinate + NADPH + H+ (R01899, EC 1.1.1.42). Catalysed by isocitrate dehydrogenase: Idh (114879212). Then: Oxalosuccinate <=> 2-Oxoglutarate + CO2 (R00268, EC 1.1.1.42). Catalysed by isocitrate dehydrogenase: Idh. Alternatively: Isocitrate + NADP+ <=> 2-Oxoglutarate + CO2 + NADPH + H+ (R00267, EC 1.1.1.42). Catalysed by isocitrate dehydrogenase: Idh. Alternatively: Isocitrate + NAD+ <=> 2-Oxoglutarate + CO2 + NADH + H+ (R00709, EC 1.1.1.41). Catalysed by isocitrate dehydrogenase (NAD+): 114876780, Idh3a (114876869), Idh3b (114879808).
Step 4: 2-Oxoglutarate + Enzyme N6-(lipoyl)lysine => [Dihydrolipoyllysine-residue succinyltransferase] S-succinyldihydrolipoyllysine. 2-Oxoglutarate + Thiamin diphosphate <=> 3-Carboxy-1-hydroxypropyl-ThPP + CO2 (R00621, EC 1.2.4.2). Catalysed by 2-oxoglutarate dehydrogenase E1 component: 114874310, Nc73EF (114877341). Then: 3-Carboxy-1-hydroxypropyl-ThPP + Enzyme N6-(lipoyl)lysine <=> [Dihydrolipoyllysine-residue succinyltransferase] S-succinyldihydrolipoyllysine + Thiamin diphosphate (R03316, EC 1.2.4.2). Catalysed by 2-oxoglutarate dehydrogenase E1 component: 114874310, Nc73EF. Alternatively: 2-Oxoglutarate + Enzyme N6-(lipoyl)lysine <=> [Dihydrolipoyllysine-residue succinyltransferase] S-succinyldihydrolipoyllysine + CO2 (R01700, EC 1.2.4.2). Catalysed by 2-oxoglutarate dehydrogenase E1 component: 114874310, Nc73EF.
Step 5: [Dihydrolipoyllysine-residue succinyltransferase] S-succinyldihydrolipoyllysine => Succinyl-CoA + Enzyme N6-(dihydrolipoyl)lysine. Succinyl-CoA + Enzyme N6-(dihydrolipoyl)lysine <=> CoA + [Dihydrolipoyllysine-residue succinyltransferase] S-succinyldihydrolipoyllysine (R02570, EC 2.3.1.61). Catalysed by 2-oxoglutarate dehydrogenase E2 component (dihydrolipoamide succinyltransferase): 114872967.
Step 6: Enzyme N6-(dihydrolipoyl)lysine => Enzyme N6-(lipoyl)lysine. Enzyme N6-(dihydrolipoyl)lysine + NAD+ <=> Enzyme N6-(lipoyl)lysine + NADH + H+ (R07618, EC 1.8.1.4). Catalysed by dihydrolipoyl dehydrogenase: 114879695.
Step 7: Succinyl-CoA <=> Succinate. GTP + Succinate + CoA <=> GDP + Orthophosphate + Succinyl-CoA (R00432, EC 6.2.1.4). Catalysed by succinyl-CoA synthetase alpha subunit: Scsalpha1 (114878626); succinyl-CoA synthetase beta subunit: ScsbetaA (114878284), 114880611. Alternatively: ITP + Succinate + CoA <=> IDP + Orthophosphate + Succinyl-CoA (R00727, EC 6.2.1.4). Catalysed by succinyl-CoA synthetase alpha subunit: Scsalpha1; succinyl-CoA synthetase beta subunit: ScsbetaA, 114880611.
Step 8: Succinate <=> Fumarate. Quinone + Succinate <=> Hydroquinone + Fumarate (R02164, EC 1.3.5.1). Catalysed by succinate dehydrogenase (ubiquinone) flavoprotein subunit: SdhA (114874996); succinate dehydrogenase (ubiquinone) iron-sulfur subunit: SdhB (114871718), 114871749; succinate dehydrogenase (ubiquinone) cytochrome b560 subunit: 114877271; succinate dehydrogenase (ubiquinone) membrane anchor subunit: SdhD (114871464).
Step 9: Fumarate <=> (S)-Malate. (S)-Malate <=> Fumarate + H2O (R01082, EC 4.2.1.2). Catalysed by fumarate hydratase, class II: 114877310.
Step 10: (S)-Malate <=> Oxaloacetate. (S)-Malate + NAD+ <=> Oxaloacetate + NADH + H+ (R00342, EC 1.1.1.37). Catalysed by malate dehydrogenase: Mdh1 (114872634); malate dehydrogenase: 114877045, Mdh2 (114877662), 114878773.

Malonate semialdehyde pathway, propanoyl-CoA => acetyl-CoA (module M00013, complete in this genome)
Step 1: Propanoyl-CoA => Propenoyl-CoA. Electron-transferring flavoprotein + Propanoyl-CoA <=> Reduced electron-transferring flavoprotein + Propenoyl-CoA (R04432, EC 1.3.8.1). Catalysed by butyryl-CoA dehydrogenase: Arc42 (114870942).
Step 2: Propenoyl-CoA => 3-Hydroxypropionyl-CoA. 3-Hydroxypropionyl-CoA <=> Propenoyl-CoA + H2O (R03045, EC 4.2.1.17, 4.2.1.-). Catalysed by enoyl-CoA hydratase: Echs1 (114879751); multifunctional beta-oxidation protein: 114878274, 114878275.
Step 3: 3-Hydroxypropionyl-CoA => 3-Hydroxypropanoate. 3-Hydroxypropanoate + CoA <=> 3-Hydroxypropionyl-CoA + H2O (R03158, EC 3.1.2.4). Catalysed by 3-hydroxyisobutyryl-CoA hydrolase: Hibch (114883116).
Step 4: 3-Hydroxypropanoate => 3-Oxopropanoate. 3-Hydroxypropanoate + NAD+ <=> 3-Oxopropanoate + NADH + H+ (R01608, EC 1.1.1.59). Catalysed by 3-hydroxyisobutyrate/3-hydroxypropionate dehydrogenase: 114880595.
Step 5: 3-Oxopropanoate => Acetyl-CoA. 3-Oxopropanoate + CoA + NAD+ <=> Acetyl-CoA + CO2 + NADH + H+ (R00705, EC 1.2.1.18, 1.2.1.27). Catalysed by malonate-semialdehyde dehydrogenase (acetylating) / methylmalonate-semialdehyde dehydrogenase: 114879376. Alternatively: 3-Oxopropanoate + CoA + NADP+ <=> Acetyl-CoA + CO2 + NADPH + H+ (R00706, EC 1.2.1.18). Catalysed by malonate-semialdehyde dehydrogenase (acetylating) / methylmalonate-semialdehyde dehydrogenase: 114879376.

Glycine cleavage system (module M00621, complete in this genome)
Step 1: Glycine + Lipoylprotein <=> [Protein]-S8-aminomethyldihydrolipoyllysine + CO2 (R03425, EC 1.4.4.2). Catalysed by glycine cleavage system P protein (glycine dehydrogenase): 114879142.
Step 2: [Protein]-S8-aminomethyldihydrolipoyllysine + Tetrahydrofolate <=> Dihydrolipoylprotein + 5,10-Methylenetetrahydrofolate + Ammonia (R04125, EC 2.1.2.10). Catalysed by glycine cleavage system T protein (aminomethyltransferase): 114880011.
Step 3: Dihydrolipoylprotein => Lipoylprotein. Dihydrolipoylprotein + NAD+ <=> Lipoylprotein + NADH + H+ (R03815, EC 1.8.1.4). Catalysed by dihydrolipoyl dehydrogenase: 114879695.
Step 4: From the substrate of step 2: Glycine + Tetrahydrofolate => Ammonia + 5,10-Methylenetetrahydrofolate. Glycine + Tetrahydrofolate + NAD+ <=> 5,10-Methylenetetrahydrofolate + Ammonia + CO2 + NADH + H+ (R01221, EC 1.4.1.27). Catalysed by glycine cleavage system P protein (glycine dehydrogenase): 114879142; dihydrolipoyl dehydrogenase: 114879695; glycine cleavage system T protein (aminomethyltransferase): 114880011; glycine cleavage system H protein: ppl (114878653).

Serine biosynthesis, glycerate-3P => serine (module M00020, complete in this genome)
Step 1: 3-Phospho-D-glycerate => 3-Phosphonooxypyruvate. 3-Phospho-D-glycerate + NAD+ <=> 3-Phosphonooxypyruvate + NADH + H+ (R01513, EC 1.1.1.95). Catalysed by D-3-phosphoglycerate dehydrogenase / 2-oxoglutarate reductase: 114879149.
Step 2: 3-Phosphonooxypyruvate => O-Phospho-L-serine. O-Phospho-L-serine + 2-Oxoglutarate <=> 3-Phosphonooxypyruvate + L-Glutamate (R04173, EC 2.6.1.52). Catalysed by phosphoserine aminotransferase: 114872010, 114872013.
Step 3: O-Phospho-L-serine => L-Serine. O-Phospho-L-serine + H2O <=> L-Serine + Orthophosphate (R00582, EC 3.1.3.3). Catalysed by phosphoserine phosphatase: aay (114882715).

Reductive pentose phosphate cycle (Calvin cycle) (module M00165, partly present)
Step 1: CO2 + D-Ribulose 1,5-bisphosphate => 3-Phospho-D-glycerate. Reaction R00024. No gene is listed for this step.
Step 2: 3-Phospho-D-glycerate <=> 3-Phospho-D-glyceroyl phosphate. Reaction R01512 (Pgk), as in step 7 of module M00001.
Step 3: 3-Phospho-D-glyceroyl phosphate <=> D-Glyceraldehyde 3-phosphate. Reaction R01061 (114874673, 114874674), as in step 6 of module M00001.
Step 4: D-Glyceraldehyde 3-phosphate <=> Glycerone phosphate. Reaction R01015 (Tpi), as in step 5 of module M00001.
Step 5: D-Glyceraldehyde 3-phosphate + Glycerone phosphate <=> D-Fructose 1,6-bisphosphate. Reaction R01068 (114880963, Ald1), as in step 4 of module M00001.
Step 6: D-Fructose 1,6-bisphosphate => D-Fructose 6-phosphate. D-Fructose 1,6-bisphosphate + H2O <=> D-Fructose 6-phosphate + Orthophosphate (R00762, EC 3.1.3.11). Catalysed by fructose-1,6-bisphosphatase I: fbp (114873407).
Step 7: D-Fructose 6-phosphate + D-Glyceraldehyde 3-phosphate <=> D-Erythrose 4-phosphate + D-Xylulose 5-phosphate. Reaction R01067 (114871922), as in step 8 of module M00004.
Step 8: D-Erythrose 4-phosphate + Glycerone phosphate => Sedoheptulose 1,7-bisphosphate. Sedoheptulose 1,7-bisphosphate <=> Glycerone phosphate + D-Erythrose 4-phosphate (R01829, EC 4.1.2.13). Catalysed by fructose-bisphosphate aldolase, class I: 114880963, Ald1.
Step 9: From the product of step 7: D-Erythrose 4-phosphate + D-Fructose 6-phosphate <=> Sedoheptulose 7-phosphate + D-Glyceraldehyde 3-phosphate. Reaction R08575 (Taldo), as in step 7 of module M00004.
Step 10: From the product of step 8: Sedoheptulose 1,7-bisphosphate => Sedoheptulose 7-phosphate. Reaction R01845. No gene is listed for this step.
Step 11: Sedoheptulose 7-phosphate + D-Glyceraldehyde 3-phosphate <=> D-Ribose 5-phosphate + D-Xylulose 5-phosphate. Reaction R01641 (114871922), as in step 6 of module M00004.
Step 12: D-Ribose 5-phosphate <=> D-Ribulose 5-phosphate. Reaction R01056 (Rpi), as in step 5 of module M00004.
Step 13: From the product of step 11: D-Xylulose 5-phosphate <=> D-Ribulose 5-phosphate. Reaction R01529 (Rpe), as in step 4 of module M00004.
Step 14: D-Ribulose 5-phosphate => D-Ribulose 1,5-bisphosphate. Reaction R01523. No gene is listed for this step.

Photorespiration (module M00532, partly present)
Step 1: D-Ribulose 1,5-bisphosphate => 2-Phosphoglycolate + 3-Phospho-D-glycerate. Reaction R03140. No gene is listed for this step.
Step 2: 2-Phosphoglycolate => Glycolate. 2-Phosphoglycolate + H2O <=> Glycolate + Orthophosphate (R01334, EC 3.1.3.18). Catalysed by phosphoglycolate phosphatase: 114877515, 114877516.
Step 3: Glycolate + Oxygen <=> Glyoxylate + Hydrogen peroxide (R00475, EC 1.1.3.15). Catalysed by (S)-2-hydroxy-acid oxidase: Hao (114876527).
Step 4: Hydrogen peroxide => Oxygen. 2 Hydrogen peroxide <=> Oxygen + 2 H2O (R00009, EC 1.11.1.6). Catalysed by catalase: 114876593, Cat (114877026).
Step 5: From the product of step 3: Glyoxylate + L-Glutamate => 2-Oxoglutarate + Glycine. Glycine + 2-Oxoglutarate <=> Glyoxylate + L-Glutamate (R00372, EC 2.6.1.44). Catalysed by alanine-glyoxylate transaminase / (R)-3-amino-2-methylpropionate-pyruvate transaminase: 114879990; alanine-glyoxylate transaminase / serine-glyoxylate transaminase / serine-pyruvate transaminase: Agxt (114871159).
  Alternative to step 5: Glyoxylate => Glycine. L-Alanine + Glyoxylate <=> Pyruvate + Glycine (R00369, EC 2.6.1.44). Catalysed by alanine-glyoxylate transaminase / (R)-3-amino-2-methylpropionate-pyruvate transaminase: 114879990; alanine-glyoxylate transaminase / serine-glyoxylate transaminase / serine-pyruvate transaminase: Agxt.
Step 6: Glycine => L-Serine. 5,10-Methylenetetrahydrofolate + Glycine + H2O <=> Tetrahydrofolate + L-Serine (R00945, EC 2.1.2.1). Catalysed by glycine hydroxymethyltransferase: Shmt (114882150).
Step 7: L-Serine + Glyoxylate <=> Hydroxypyruvate + Glycine (R00588, EC 2.6.1.45). Catalysed by alanine-glyoxylate transaminase / serine-glyoxylate transaminase / serine-pyruvate transaminase: Agxt.
Step 8: Hydroxypyruvate => D-Glycerate. Reaction R01388 or R01392. No gene is listed for this step.
Step 9: D-Glycerate => 3-Phospho-D-glycerate. Reaction R01514. No gene is listed for this step.
Step 10: From the product of step 7: Glycine => Ammonia. Reaction R01221 (114879142, 114879695, 114880011, ppl), as in step 4 of module M00621.

Further reactions
  Crotonoyl-CoA <=> (S)-3-Hydroxybutanoyl-CoA. (S)-3-Hydroxybutanoyl-CoA <=> Crotonoyl-CoA + H2O (R03026, EC 4.2.1.17). Catalysed by enoyl-CoA hydratase: Echs1.
  Acetoacetyl-CoA <=> Acetyl-CoA. 2 Acetyl-CoA <=> CoA + Acetoacetyl-CoA (R00238, EC 2.3.1.9). Catalysed by acetyl-CoA C-acetyltransferase: Acat2 (114876389), Acat1 (114879109).
  Pyruvate => Oxaloacetate. ATP + Pyruvate + HCO3- <=> ADP + Orthophosphate + Oxaloacetate (R00344, EC 6.4.1.1). Catalysed by pyruvate carboxylase: PCB (114880482).
  D-Glycerate => 2-Phospho-D-glycerate. D-Glycerate + ATP <=> 2-Phospho-D-glycerate + ADP (R08572, EC 2.7.1.165). Catalysed by glycerate 2-kinase: 114872334, 114876094.
  Oxaloacetate <=> L-Aspartate. L-Aspartate + 2-Oxoglutarate <=> Oxaloacetate + L-Glutamate (R00355, EC 2.6.1.1). Catalysed by aspartate aminotransferase, cytoplasmic: Got1 (114873120); aspartate aminotransferase, mitochondrial: Got2 (114871421).
  Pyruvate <=> L-Alanine. L-Alanine + 2-Oxoglutarate <=> Pyruvate + L-Glutamate (R00258, EC 2.6.1.2). Catalysed by alanine transaminase: 114876682.
  Acetate => Acetyl-CoA. ATP + Acetate + CoA <=> AMP + Diphosphate + Acetyl-CoA (R00235, EC 6.2.1.1). Catalysed by acetyl-CoA synthetase: AcCoAS (114878056).
  Glycerone => Glycerone phosphate. ATP + Glycerone <=> ADP + Glycerone phosphate (R01011, EC 2.7.1.29). Catalysed by triose/dihydroxyacetone kinase / FAD-AMP lyase (cyclizing): 114879043.
  (S)-Malate <=> Pyruvate + CO2. (S)-Malate + NADP+ <=> Pyruvate + CO2 + NADPH + H+ (R00216, EC 1.1.1.40). Catalysed by malate dehydrogenase (oxaloacetate-decarboxylating)(NADP+): Men (114872109), Men-b (114877503).
  D-Ribose 5-phosphate <=> 5-Phospho-alpha-D-ribose 1-diphosphate. ATP + D-Ribose 5-phosphate <=> AMP + 5-Phospho-alpha-D-ribose 1-diphosphate (R01049, EC 2.7.6.1). Catalysed by ribose-phosphate pyrophosphokinase: Prps (114882795).
  2-Oxoglutarate <=> L-Glutamate. L-Glutamate + NADP+ + H2O <=> 2-Oxoglutarate + Ammonia + NADPH + H+ (R00248, EC 1.4.1.3). Catalysed by glutamate dehydrogenase (NAD(P)+): Gdh (114875552).
  Pyruvate => Acetyl-CoA. Pyruvate + CoA + NAD+ <=> Acetyl-CoA + CO2 + NADH + H+ (R00209, EC 1.2.1.104). Catalysed by pyruvate dehydrogenase E1 component subunit alpha: 114877175, 114882707; pyruvate dehydrogenase E1 component subunit beta: Pdhb (114871840), 114878581; dihydrolipoyl dehydrogenase: 114879695; pyruvate dehydrogenase E2 component (dihydrolipoyllysine-residue acetyltransferase): muc (114872445), 114873617, 114873948.
  Butanoyl-CoA => Crotonoyl-CoA. Butanoyl-CoA + FAD <=> FADH2 + Crotonoyl-CoA (R01175, EC 1.3.8.1). Catalysed by butyryl-CoA dehydrogenase: Arc42.
  2-Oxoglutarate => Succinyl-CoA. 2-Oxoglutarate + CoA + NAD+ <=> Succinyl-CoA + CO2 + NADH + H+ (R08549, EC 1.2.1.105). Catalysed by 2-oxoglutarate dehydrogenase E1 component: 114874310, Nc73EF; dihydrolipoyl dehydrogenase: 114879695; 2-oxoglutarate dehydrogenase E2 component (dihydrolipoamide succinyltransferase): 114872967.
  alpha-D-Glucose 6-phosphate <=> beta-D-Fructose 6-phosphate (R02740, EC 5.3.1.9). Catalysed by glucose-6-phosphate isomerase: Pgi.
  L-Serine => Ammonia + Pyruvate. L-Serine <=> Pyruvate + Ammonia (R00220, EC 4.3.1.19). Catalysed by threonine dehydratase: Srr (114877822).
  Formaldehyde => Formate. S-(Hydroxymethyl)glutathione + NAD+ <=> S-Formylglutathione + NADH + H+ (R06983, EC 1.1.1.284). Catalysed by S-(hydroxymethyl)glutathione dehydrogenase / alcohol dehydrogenase: Fdh (114872529).
  D-Glucono-1,5-lactone => D-Gluconic acid. D-Glucono-1,5-lactone + H2O <=> D-Gluconic acid (R01519, EC 3.1.1.17). Catalysed by gluconolactonase: 114876636.

Modules complete in this genome
  Serine biosynthesis, glycerate-3P => serine (M00020)
  Citrate cycle, first carbon oxidation, oxaloacetate => 2-oxoglutarate (M00010)
  Citrate cycle, second carbon oxidation, 2-oxoglutarate => oxaloacetate (M00011)
  Glycolysis, core module involving three-carbon compounds (M00002)
  Pentose phosphate pathway (Pentose phosphate cycle) (M00004)
  PRPP biosynthesis, ribose-5P => PRPP (M00005)
  Pentose phosphate pathway, oxidative phase, glucose-6P => ribulose-5P (M00006)
  Glycolysis (Embden-Meyerhof pathway), glucose => pyruvate (M00001)
  Pentose phosphate pathway, non-oxidative phase, fructose-6P => ribose-5P (M00007)
  Citrate cycle (TCA cycle, Krebs cycle) (M00009)
  Malonate semialdehyde pathway, propanoyl-CoA => acetyl-CoA (M00013)
  Glycine cleavage system (M00621)
  Pyruvate oxidation, pyruvate => acetyl-CoA (M00307)
